One subsystem of Generated by homology with MetaCyc database (JunGeng/Microbiota-D3), a genome-scale metabolic model of Collinsella aerofaciens ATCC 25986: 3 reactions and 2 genes.

1. phosphopantothenoylcysteine synthetase, EC 6.3.2.5
   (R)-4'-phosphopantothenate + CTP + L-cysteine => CMP + diphosphate + H+ + (R)-4'-phosphopantothenoyl-L-cysteine  (system)
   Genes: WP_006236019.1
   Rhea 25157; KEGG R04231

2. phosphopantothenoylcysteine decarboxylase;4'-phosphopantothenoylcysteine decarboxylase, EC 4.1.1.36
   H+ + (R)-4'-phosphopantothenoyl-L-cysteine => CO2 + 4'-phosphopantetheine  (system)
   Genes: WP_006236019.1
   Rhea 16794; KEGG R03269

3. 4'-phosphopantetheine adenylyltransferase;pantetheine-phosphate adenylyltransferase;4'-phosphopantotheine adenylyltransferase, EC 2.7.7.3
   ATP + 4'-phosphopantetheine + H+ => 3'-dephospho-CoA + diphosphate  (system)
   Genes: coaD [WP_006234027.1]
   Rhea 19802; KEGG R03035

Subsystem: coenzyme A biosynthesis I (prokaryotic)